One subsystem of iTpar (maureencarey/paradigm), a genome-scale metabolic model of an organism or community that the file does not name: 7 reactions and 2 genes.
The model file names no subsystems; reactions are grouped by the subsystem or pathway that their identifiers have in BiGG, VMH, KEGG or MetaCyc, so a group may be only a fragment of its pathway.

- ATP + H+ + Sulfate => Adenosine 5'-phosphosulfate + Diphosphate in the cytoplasm. Sulfate adenylyltransferase (EC 2.7.7.4), no gene assigned. Rhea 18136, 18134; KEGG R00529; MetaNetX MNXR104240.
- CMP + CTP => 2 CDP in the cytoplasm. Adenylate kinase, no gene assigned. MetaNetX MNXR96876.
- ATP + DIDP; 2'-deoxyinosine-5'-diphosphate(3-) => ADP + DITP(4-) in the cytoplasm. Nucleoside-diphosphate kinase (ATP dIDP) (EC 2.7.4.6), no gene assigned. Rhea 30940, 30942; KEGG R03530; MetaNetX MNXR101934.
- CTP + DCMP => CDP + DCDP in the cytoplasm. Adenylate kinase, no gene assigned. MetaNetX MNXR97054.
- P1,P3-Bis(5'-adenosyl) triphosphate + H2O => ADP + AMP + 2 H+ in the cytoplasm. Dinucleosidetriphosphatase (EC 3.6.1.29), encoded by TP01_0012. Rhea 13894, 13893; KEGG R00187; MetaNetX MNXR96340.
- H2O + IDP => H+ + IMP + Phosphate in the extracellular. Nucleoside-diphosphatase (IDP), extracellular (EC 3.6.1.64, 3.6.1.6, 3.6.1.5), encoded by TP03_0766. Rhea 35209, 35210; KEGG R00961; MetaNetX MNXR100807.
- H2O + IDP => H+ + IMP + Phosphate in the cytoplasm. IDP-apyrase (EC 3.6.1.64, 3.6.1.6, 3.6.1.5), encoded by TP03_0766. Rhea 35209, 35210; KEGG R00961; MetaNetX MNXR100807.

Subsystem: Nucleotides